iML1515_predicted_GECKO (SchubertP/DeleteriousGenes): Arginine and Proline Metabolism
Organism: Escherichia coli str. K-12 substr. MG1655
58 reactions and 41 genes.

- S-Adenosyl-L-methionine + H+ + 2.49285 S-adenosylmethionine decarboxylase proenzyme => S-Adenosylmethioninamine + CO2 in the cytosol. Adenosylmethionine decarboxylase (EC 4.1.1.50), encoded by speD.
- S-Adenosylmethioninamine + Putrescine + 4.92218 Polyamine aminopropyltransferase => 5-Methylthioadenosine + H+ + Spermidine in the cytosol. Spermidine synthase (EC 2.5.1.16), encoded by speE.
- 5-Methylthioadenosine + H2O + 3.13979 5'-methylthioadenosine/S-adenosylhomocysteine nucleosidase => 5-Methylthio-D-ribose + Adenine in the cytosol. Methylthioadenosine nucleosidase (EC 3.2.2.16, 3.2.2.9), encoded by mtn.
- ATP + Reduced glutathione + Spermidine + 1.69824 Bifunctional glutathionylspermidine synthetase/amidase => ADP + Glutathionylspermidine + H+ + Phosphate in the cytosol. Glutathionylspermidine synthetase (EC 6.3.1.8, 6.3.1.9), encoded by gss.
- Glutathionylspermidine + H2O + 3.14765 Bifunctional glutathionylspermidine synthetase/amidase => Reduced glutathione + Spermidine in the cytosol. Glutathionylspermidine amidase (EC 3.5.1.-, 3.5.1.78), encoded by gss.
- Acetyl-CoA + Spermidine + 0.397399 Spermidine N(1)-acetyltransferase => N1-Acetylspermidine + CoA + H+ in the cytosol. Spermidine acetyltransferase (EC 2.3.1.57), encoded by speG.
- Acetyl-CoA + Spermidine + 0.294321 Spermidine N(1)-acetyltransferase => CoA + H+ + N8-Acetylspermidine in the cytosol. Spermidine acetyltransferase (N8) (EC 2.3.1.57, 2.6.1.29), encoded by speG.
- 1,5-Diaminopentane + S-Adenosylmethioninamine + 4.92218 Polyamine aminopropyltransferase => 5-Methylthioadenosine + H+ + N-3-aminopropyl-1,5-diaminopentane in the cytosol. Aminopropylcadaverine synthase (EC 2.5.1.16), encoded by speE.
- 2 ATP + L-Glutamine + H2O + Bicarbonate + 0.547169 Carbamoyl phosphate synthase small chain + 1.55631 Carbamoyl phosphate synthase large chain => 2 ADP + Carbamoyl phosphate + L-Glutamate + 2 H+ + Phosphate in the cytosol. Carbamoyl-phosphate synthase (glutamine-hydrolysing) (EC 6.3.5.5), encoded by carA and carB.
- Carbamoyl phosphate + Ornithine + 0.185325 Ornithine carbamoyltransferase subunit F => L-Citrulline + H+ + Phosphate in the cytosol. Ornithine carbamoyltransferase (iso1) (EC 2.1.3.3), encoded by argF.
- L-Aspartate + ATP + L-Citrulline + 4.6406 Argininosuccinate synthase => AMP + N(omega)-(L-Arginino)succinate + H+ + Diphosphate in the cytosol. Argininosuccinate synthase (EC 6.3.4.5), encoded by argG.
- N(omega)-(L-Arginino)succinate + 0.568415 Argininosuccinate lyase => L-Arginine + Fumarate in the cytosol. Argininosuccinate lyase (EC 4.3.2.1), encoded by argH.
- L-Arginine + H+ + 3.81659 Biodegradative arginine decarboxylase => Agmatine + CO2 in the cytosol. Arginine decarboxylase (EC 4.1.1.19), encoded by adiA.
- Agmatine + H2O + 0.172795 Agmatinase => Putrescine + Urea in the cytosol. Agmatinase (EC 3.5.3.11), encoded by speB.
- 2-Oxoglutarate + Putrescine + 1.54542 Putrescine aminotransferase => 4-Aminobutanal + L-Glutamate in the cytosol. Putrescine Transaminase (EC 2.6.1.29, 2.6.1.82), encoded by patA.
- 4-Aminobutanal + H2O + NAD+ + 1.7976 Gamma-aminobutyraldehyde dehydrogenase => 4-Aminobutanoate + 2 H+ + NADH in the cytosol. Aminobutyraldehyde dehydrogenase (EC 1.2.1.-, 1.2.1.19, 1.2.1.3), encoded by patD.
- 4-Aminobutanoate + 2-Oxoglutarate + 0.679058 4-aminobutyrate aminotransferase PuuE => L-Glutamate + Succinic semialdehyde in the cytosol. 4-aminobutyrate transaminase (iso1) (EC 2.6.1.19), encoded by puuE.
- ATP + L-Glutamate + 0.185441 Glutamate 5-kinase => ADP + L-Glutamate 5-phosphate in the cytosol. Glutamate 5-kinase (EC 2.7.2.11), encoded by proB.
- L-Glutamate 5-phosphate + H+ + NADPH + 1.48969 Gamma-glutamyl phosphate reductase => L-Glutamate 5-semialdehyde + NADP+ + Phosphate in the cytosol. Glutamate-5-semialdehyde dehydrogenase (EC 1.2.1.41), encoded by proA.
- L-Glutamate 5-semialdehyde => 1-Pyrroline-5-carboxylate + H2O + H+ in the cytosol. L-glutamate 5-semialdehyde dehydratase (spontaneous), no gene assigned.
- 1-Pyrroline-5-carboxylate + 2 H2O + NAD+ + 6.30263 Bifunctional protein PutA [Includes: Proline dehydrogenase => L-Glutamate + H+ + NADH in the cytosol. 1-pyrroline-5-carboxylate dehydrogenase (EC 1.2.1.88, 1.5.1.12), encoded by putA.
- Acetyl-CoA + L-Glutamate + 1.1526 Amino-acid acetyltransferase => N-Acetyl-L-glutamate + CoA + H+ in the cytosol. N-acetylglutamate synthase (EC 2.3.1.1), encoded by argA.
- N-Acetyl-L-glutamate + ATP + 0.156231 Acetylglutamate kinase => N-Acetyl-L-glutamyl 5-phosphate + ADP in the cytosol. Acetylglutamate kinase (EC 2.7.2.8), encoded by argB.
- N-Acetyl-L-glutamyl 5-phosphate + H+ + NADPH + 2.31752 N-acetyl-gamma-glutamyl-phosphate reductase => N-Acetyl-L-glutamate 5-semialdehyde + NADP+ + Phosphate in the cytosol. N-acetyl-g-glutamyl-phosphate reductase (rev) (EC 1.2.1.38), encoded by argC.
- N-Acetyl-L-glutamate 5-semialdehyde + NADP+ + Phosphate + 2.31752 N-acetyl-gamma-glutamyl-phosphate reductase => N-Acetyl-L-glutamyl 5-phosphate + H+ + NADPH in the cytosol. N-acetyl-g-glutamyl-phosphate reductase (EC 1.2.1.38), encoded by argC.
- N-Acetyl-L-glutamate 5-semialdehyde + L-Glutamate + 0.665377 4-aminobutyrate aminotransferase PuuE => N2-Acetyl-L-ornithine + 2-Oxoglutarate in the cytosol. Acetylornithine transaminase (iso1) (rev) (EC 2.6.1.11), encoded by puuE.
- N2-Acetyl-L-ornithine + H2O + 0.426912 Acetylornithine deacetylase => Acetate + Ornithine in the cytosol. Acetylornithine deacetylase (EC 3.5.1.14, 3.5.1.16), encoded by argE.
- Carbamoyl phosphate + Ornithine + 0.105119 Ornithine carbamoyltransferase subunit I => L-Citrulline + H+ + Phosphate in the cytosol. Ornithine carbamoyltransferase (iso2) (EC 2.1.3.3), encoded by argI.
- L-Citrulline + H+ + Phosphate + 0.185325 Ornithine carbamoyltransferase subunit F => Carbamoyl phosphate + Ornithine in the cytosol. Ornithine carbamoyltransferase (iso1) (rev) (EC 2.1.3.3), encoded by argF.
- H+ + Ornithine + 2.64235 Inducible ornithine decarboxylase => CO2 + Putrescine in the cytosol. Ornithine Decarboxylase (iso1) (EC 4.1.1.17), encoded by speF.
- H+ + Ornithine + 2.63996 Constitutive ornithine decarboxylase => CO2 + Putrescine in the cytosol. Ornithine Decarboxylase (iso2) (EC 4.1.1.17), encoded by speC.
- L-Citrulline + H+ + Phosphate + 0.105119 Ornithine carbamoyltransferase subunit I => Carbamoyl phosphate + Ornithine in the cytosol. Ornithine carbamoyltransferase (iso2) (rev) (EC 2.1.3.3), encoded by argI.
- N2-Acetyl-L-ornithine + 2-Oxoglutarate + 0.665377 4-aminobutyrate aminotransferase PuuE => N-Acetyl-L-glutamate 5-semialdehyde + L-Glutamate in the cytosol. Acetylornithine transaminase (iso1) (EC 2.6.1.11), encoded by puuE.
- N-Acetyl-L-glutamate 5-semialdehyde + L-Glutamate + 2.21659 Succinylornithine transaminase => N2-Acetyl-L-ornithine + 2-Oxoglutarate in the cytosol. Acetylornithine transaminase (iso2) (rev) (EC 2.6.1.11), encoded by astC.
- N2-Acetyl-L-ornithine + 2-Oxoglutarate + 2.21659 Succinylornithine transaminase => N-Acetyl-L-glutamate 5-semialdehyde + L-Glutamate in the cytosol. Acetylornithine transaminase (iso2) (EC 2.6.1.11), encoded by astC.
- N-Acetyl-L-glutamate 5-semialdehyde + L-Glutamate + 1.16549 4-aminobutyrate aminotransferase GabT => N2-Acetyl-L-ornithine + 2-Oxoglutarate in the cytosol. Acetylornithine transaminase (iso3) (rev) (EC 2.6.1.11), encoded by gabT.
- N2-Acetyl-L-ornithine + 2-Oxoglutarate + 1.16549 4-aminobutyrate aminotransferase GabT => N-Acetyl-L-glutamate 5-semialdehyde + L-Glutamate in the cytosol. Acetylornithine transaminase (iso3) (EC 2.6.1.11), encoded by gabT.
- N-Acetyl-L-glutamate 5-semialdehyde + L-Glutamate + 1.14181 Acetylornithine/succinyldiaminopimelate aminotransferase => N2-Acetyl-L-ornithine + 2-Oxoglutarate in the cytosol. Acetylornithine transaminase (iso4) (rev) (EC 2.6.1.11), encoded by argD.
- N2-Acetyl-L-ornithine + 2-Oxoglutarate + 1.14181 Acetylornithine/succinyldiaminopimelate aminotransferase => N-Acetyl-L-glutamate 5-semialdehyde + L-Glutamate in the cytosol. Acetylornithine transaminase (iso4) (EC 2.6.1.11), encoded by argD.
- 2-Oxoglutarate + N2-Succinyl-L-ornithine + 2.91496 Succinylornithine transaminase => L-Glutamate + N2-Succinyl-L-glutamate 5-semialdehyde in the cytosol. Succinylornithine transaminase (EC 2.6.1.81), encoded by astC.
- H2O + NAD+ + N2-Succinyl-L-glutamate 5-semialdehyde + 3.6396 N-succinylglutamate 5-semialdehyde dehydrogenase => 2 H+ + NADH + N2-Succinyl-L-glutamate in the cytosol. Succinylglutamic semialdehyde dehydrogenase (EC 1.2.1.71), encoded by astD.
- H2O + N2-Succinyl-L-glutamate + 0.11812 Succinylglutamate desuccinylase => L-Glutamate + Succinate in the cytosol. Succinylglutamate desuccinylase (EC 3.5.1.96), encoded by astE.
- 4-Aminobutanoate + 2-Oxoglutarate + 1.1891 4-aminobutyrate aminotransferase GabT => L-Glutamate + Succinic semialdehyde in the cytosol. 4-aminobutyrate transaminase (iso2) (EC 2.6.1.19), encoded by gabT.
- H2O + NAD+ + Succinic semialdehyde + 1.2387 Succinate semialdehyde dehydrogenase [NAD(P)+] Sad => 2 H+ + NADH + Succinate in the cytosol. Succinate-semialdehyde dehydrogenase (NAD) (EC 1.2.1.16, 1.2.1.24), encoded by sad.
- H+ + NADH + Succinic semialdehyde + 0.169467 3-sulfolactaldehyde reductase => Gamma-hydroxybutyrate + NAD+ in the cytosol. Gamma-hydroxybutyrate dehydrogenase (NADH) (EC 1.1.1.61), encoded by yihU.
- Gamma-hydroxybutyrate + NAD+ + 0.169467 3-sulfolactaldehyde reductase => H+ + NADH + Succinic semialdehyde in the cytosol. Gamma-hydroxybutyrate dehydrogenase (NADH) (rev) (EC 1.1.1.61), encoded by yihU.
- H2O + NADP+ + Succinic semialdehyde + 1.2387 Succinate semialdehyde dehydrogenase [NAD(P)+] Sad => 2 H+ + NADPH + Succinate in the cytosol. Succinate-semialdehyde dehydrogenase (NADP) (iso1) (EC 1.2.1.16, 1.2.1.79), encoded by sad.
- H2O + NADP+ + Succinic semialdehyde + 0.85036 Succinate-semialdehyde dehydrogenase [NADP(+)] GabD => 2 H+ + NADPH + Succinate in the cytosol. Succinate-semialdehyde dehydrogenase (NADP) (iso2) (EC 1.2.1.16, 1.2.1.79), encoded by gabD.
- 1-Pyrroline-5-carboxylate + 2 H+ + NADPH + 0.40436 Pyrroline-5-carboxylate reductase => NADP+ + L-Proline in the cytosol. Pyrroline-5-carboxylate reductase (EC 1.5.1.2), encoded by proC.
- L-Proline + Ubiquinone-8 + 5.34187 Bifunctional protein PutA [Includes: Proline dehydrogenase => 1-Pyrroline-5-carboxylate + H+ + Ubiquinol-8 in the cytosol. Proline dehydrogenase (q8), encoded by putA.
- L-Arginine + Succinyl-CoA + 1.97687 Arginine N-succinyltransferase => CoA + H+ + N2-Succinyl-L-arginine in the cytosol. Arginine succinyltransferase (EC 2.3.1.109), encoded by astA.
- 2 H2O + 2 H+ + N2-Succinyl-L-arginine + 0.656058 N-succinylarginine dihydrolase => CO2 + 2 Ammonium + N2-Succinyl-L-ornithine in the cytosol. Succinylarginine dihydrolase (EC 3.5.3.23), encoded by astB.
- L-Arginine + Fumarate + 0.568415 Argininosuccinate lyase => N(omega)-(L-Arginino)succinate in the cytosol. Argininosuccinate lyase (rev) (EC 4.3.2.1), encoded by argH.
- L-Arginine + H+ + 8.57445 Biosynthetic arginine decarboxylase => Agmatine + CO2 in the periplasm. Arginine decarboxylase (EC 4.1.1.19), encoded by speA.
- H2O + L-Prolinylglycine + 1.132 Cytosol non-specific dipeptidase => Glycine + L-Proline in the cytosol. Aminopeptidase (pro-gly) (iso1), encoded by pepD.
- H2O + L-Prolinylglycine + 5.04248 Aminopeptidase N => Glycine + L-Proline in the cytosol. Aminopeptidase (pro-gly) (iso2), encoded by pepN.
- H2O + L-Prolinylglycine + 0.0592608 Peptidase B => Glycine + L-Proline in the cytosol. Aminopeptidase (pro-gly) (iso3), encoded by pepB.
- H2O + L-Prolinylglycine + 1.38287 Cytosol aminopeptidase => Glycine + L-Proline in the cytosol. Aminopeptidase (pro-gly) (iso4), encoded by pepA.